Pathway: Microbial metabolism in diverse environments - Mycolicibacterium flavescens (part 3 of 3)
KEGG pathway mflv01120
Organism: Mycolicibacterium flavescens (Prokaryotes > Bacteria > Actinomycetota > Mycolicibacterium)
The steps and any description are KEGG's general ones. This genome's genes are matched to them by orthology.

Further reactions
- Links 3-Hydroxy-5,9,17-trioxo-4,5:9,10-disecoandrosta-1(10),2-dien-4-oate and 3-[(3aS,4S,7aS)-7a-Methyl-1,5-dioxo-octahydro-1H-inden-4-yl]propanoate. 3-Hydroxy-5,9,17-trioxo-4,5:9,10-disecoandrosta-1(10),2-dien-4-oate + H2O <=> 3-[(3aS,4S,7aS)-7a-Methyl-1,5-dioxo-octahydro-1H-inden-4-yl]propanoate + (2Z,4Z)-2-Hydroxyhexa-2,4-dienoate (R09883, EC 3.7.1.17). Catalysed by 4,5:9,10-diseco-3-hydroxy-5,9,17-trioxoandrosta-1(10),2-diene-4-oate hydrolase: hsaD_1 (NCTC10271_00466).
- 3-[(3aS,4S,7aS)-7a-Methyl-1,5-dioxo-octahydro-1H-inden-4-yl]propanoate <=> 3-[(3aS,4S,7aS)-7a-Methyl-1,5-dioxo-octahydro-1H-inden-4-yl]propanoyl-CoA. ATP + 3-[(3aS,4S,7aS)-7a-Methyl-1,5-dioxo-octahydro-1H-inden-4-yl]propanoate + CoA <=> AMP + Diphosphate + 3-[(3aS,4S,7aS)-7a-Methyl-1,5-dioxo-octahydro-1H-inden-4-yl]propanoyl-CoA (R10769, EC 6.2.1.41). Catalysed by HIP---CoA ligase: fadD_1 (NCTC10271_00480), fadD_7 (NCTC10271_01606).
- 3-[(3aS,4S,7aS)-7a-Methyl-1,5-dioxo-octahydro-1H-inden-4-yl]propanoyl-CoA <=> 3-[(3aS,4S,5R,7aS)-5-Hydroxy-7a-methyl-1-oxooctahydro-1H-inden-4-yl]propanoyl-CoA (R13475, EC 1.1.-.-). Catalysed by hydroxylacyl dehydrogenase: lvr_1 (NCTC10271_00482).
- (S)-Lactate <=> Pyruvate. (S)-Lactate + NAD+ <=> Pyruvate + NADH + H+ (R00703, EC 1.1.1.27). Catalysed by L-lactate dehydrogenase: ldh2 (NCTC10271_04326).
- Cyclohexanone <=> epsilon-Caprolactone. Cyclohexanone + Oxygen + NADPH + H+ <=> epsilon-Caprolactone + NADP+ + H2O (R02231, EC 1.14.13.22). Catalysed by cyclohexanone monooxygenase: pamO_1 (NCTC10271_00814), hapE_3 (NCTC10271_03264), pamO_5 (NCTC10271_05142).
- N-Succinyl-LL-2,6-diaminoheptanedioate <=> LL-2,6-Diaminoheptanedioate. N-Succinyl-LL-2,6-diaminoheptanedioate + H2O <=> Succinate + LL-2,6-Diaminoheptanedioate (R02734, EC 3.5.1.18). Catalysed by succinyl-diaminopimelate desuccinylase: dapE_1 (NCTC10271_01212).
- LL-2,6-Diaminoheptanedioate <=> meso-2,6-Diaminoheptanedioate (R02735, EC 5.1.1.7). Catalysed by diaminopimelate epimerase: dapF (NCTC10271_03124).
- meso-2,6-Diaminoheptanedioate <=> L-Lysine. meso-2,6-Diaminoheptanedioate <=> L-Lysine + CO2 (R00451, EC 4.1.1.20). Catalysed by diaminopimelate decarboxylase: lysA (NCTC10271_01346).
- 2-Hydroxycyclohexan-1-one <=> 1-Oxa-2-oxo-3-hydroxycycloheptane. NADPH + 2-Hydroxycyclohexan-1-one + H+ + Oxygen <=> NADP+ + 1-Oxa-2-oxo-3-hydroxycycloheptane + H2O (R06622, EC 1.14.13.22). Catalysed by cyclohexanone monooxygenase: pamO_1, hapE_3, pamO_5.
- 2-Carboxy-2,5-dihydro-5-oxofuran-2-acetate <=> 2-Oxo-2,3-dihydrofuran-5-acetate. 2-Carboxy-2,5-dihydro-5-oxofuran-2-acetate <=> 2-Oxo-2,3-dihydrofuran-5-acetate + CO2 (R03470, EC 4.1.1.44). Catalysed by 4-carboxymuconolactone decarboxylase: NCTC10271_00391, NCTC10271_00580, NCTC10271_00612, NCTC10271_01509, NCTC10271_03662, NCTC10271_04344, NCTC10271_05095.
- D-Allose 6-phosphate <=> D-Allulose 6-phosphate (R09030, EC 5.3.1.6). Catalysed by ribose 5-phosphate isomerase B: rpiB.
- 3-Hydroxy-3-(4-methylpent-3-en-1-yl)glutaryl-CoA <=> 7-Methyl-3-oxo-6-octenoyl-CoA. 3-Hydroxy-3-(4-methylpent-3-en-1-yl)glutaryl-CoA <=> 7-Methyl-3-oxo-6-octenoyl-CoA + Acetate (R08090, EC 4.1.3.4). Catalysed by hydroxymethylglutaryl-CoA lyase: yngG (NCTC10271_03734).
- 7-Methyl-3-oxo-6-octenoyl-CoA <=> 5-Methylhex-4-enoyl-CoA + Acetyl-CoA. 7-Methyl-3-oxo-6-octenoyl-CoA + CoA <=> 5-Methylhex-4-enoyl-CoA + Acetyl-CoA (R08091, EC 2.3.1.16). Catalysed by acetyl-CoA acyltransferase: pcaF_1, fadA_1, thlA_1, NCTC10271_03540, pcaF_2, fadA_3, fadA_4, fadA_6.
- (2E)-5-Methylhexa-2,4-dienoyl-CoA <=> 3-Hydroxy-5-methylhex-4-enoyl-CoA. (2E)-5-Methylhexa-2,4-dienoyl-CoA + H2O <=> 3-Hydroxy-5-methylhex-4-enoyl-CoA (R08093, EC 4.2.1.17). Catalysed by enoyl-CoA hydratase: echA8_3, NCTC10271_01643, echA8_11, NCTC10271_03471; 3-hydroxyacyl-CoA dehydrogenase / enoyl-CoA hydratase / 3-hydroxybutyryl-CoA epimerase: fadJ.
- 3-Hydroxy-5-methylhex-4-enoyl-CoA <=> 5-Methyl-3-oxo-4-hexenoyl-CoA. 3-Hydroxy-5-methylhex-4-enoyl-CoA + NAD+ <=> 5-Methyl-3-oxo-4-hexenoyl-CoA + NADH + H+ (R08094, EC 1.1.1.35). Catalysed by 3-hydroxyacyl-CoA dehydrogenase / enoyl-CoA hydratase / 3-hydroxybutyryl-CoA epimerase: fadJ.
- 5-Methyl-3-oxo-4-hexenoyl-CoA <=> 3-Methylcrotonyl-CoA. 5-Methyl-3-oxo-4-hexenoyl-CoA + CoA <=> 3-Methylcrotonyl-CoA + Acetyl-CoA (R08095, EC 2.3.1.16). Catalysed by acetyl-CoA acyltransferase: pcaF_1, fadA_1, thlA_1, NCTC10271_03540, pcaF_2, fadA_3, fadA_4, fadA_6.
- O-Phospho-L-serine <=> 3-Phosphonooxypyruvate. O-Phospho-L-serine + 2-Oxoglutarate <=> 3-Phosphonooxypyruvate + L-Glutamate (R04173, EC 2.6.1.52). Catalysed by phosphoserine aminotransferase: serC (NCTC10271_00732).
- 2,3,4,5-Tetrahydrodipicolinate <=> (2S,4S)-4-Hydroxy-2,3,4,5-tetrahydrodipicolinate. 2,3,4,5-Tetrahydrodipicolinate + NAD+ + H2O <=> (2S,4S)-4-Hydroxy-2,3,4,5-tetrahydrodipicolinate + NADH + H+ (R04198, EC 1.17.1.8). Catalysed by 4-hydroxy-tetrahydrodipicolinate reductase: dapB (NCTC10271_03181), NCTC10271_03627.
- 2,3,4,5-Tetrahydrodipicolinate <=> (2S,4S)-4-Hydroxy-2,3,4,5-tetrahydrodipicolinate. 2,3,4,5-Tetrahydrodipicolinate + NADP+ + H2O <=> (2S,4S)-4-Hydroxy-2,3,4,5-tetrahydrodipicolinate + NADPH + H+ (R04199, EC 1.17.1.8). Catalysed by 4-hydroxy-tetrahydrodipicolinate reductase: dapB, NCTC10271_03627.
- Protoanemonin <=> cis-Acetylacrylate. Protoanemonin + H2O <=> cis-Acetylacrylate (R05510, EC 3.1.1.45). Catalysed by carboxymethylenebutenolidase: clcD (NCTC10271_02136), NCTC10271_02492, NCTC10271_03176.
- 2,3,4,5-Tetrahydrodipicolinate <=> N-Succinyl-2-L-amino-6-oxoheptanedioate. Succinyl-CoA + 2,3,4,5-Tetrahydrodipicolinate + H2O <=> CoA + N-Succinyl-2-L-amino-6-oxoheptanedioate (R04365, EC 2.3.1.117). Catalysed by 2,3,4,5-tetrahydropyridine-2,6-dicarboxylate N-succinyltransferase: dapD (NCTC10271_01211).
- N-Succinyl-LL-2,6-diaminoheptanedioate <=> N-Succinyl-2-L-amino-6-oxoheptanedioate. N-Succinyl-LL-2,6-diaminoheptanedioate + 2-Oxoglutarate <=> N-Succinyl-2-L-amino-6-oxoheptanedioate + L-Glutamate (R04475, EC 2.6.1.17). Catalysed by acetylornithine/N-succinyldiaminopimelate aminotransferase: argD (NCTC10271_02675); N-succinyldiaminopimelate aminotransferase: dapC (NCTC10271_00699).
- cis-4-Carboxymethylenebut-2-en-4-olide <=> 2-Maleylacetate. cis-4-Carboxymethylenebut-2-en-4-olide + H2O <=> 2-Maleylacetate (R03893, EC 3.1.1.45). Catalysed by carboxymethylenebutenolidase: clcD, NCTC10271_02492, NCTC10271_03176.
- 1,2-Dichloroethane <=> 2-Chloroethanol. 1,2-Dichloroethane + H2O <=> 2-Chloroethanol + Hydrochloric acid (R05284, EC 3.8.1.5). Catalysed by haloalkane dehalogenase: dhmA_1 (NCTC10271_02418), dhmA_2 (NCTC10271_04205).
- Chloroacetaldehyde <=> Chloroacetic acid. Chloroacetaldehyde + NAD+ + H2O <=> Chloroacetic acid + NADH + H+ (R05286, EC 1.2.1.3). Catalysed by aldehyde dehydrogenase (NAD+): calB, NCTC10271_00609, NCTC10271_00823, NCTC10271_01580, NCTC10271_01816, NCTC10271_02603, NCTC10271_03279, NCTC10271_03329, NCTC10271_03557, NCTC10271_03581, xylC, aldA_1, NCTC10271_04834, NCTC10271_04887.
- Chloroacetic acid <=> Glycolate. Chloroacetic acid + H2O <=> Glycolate + Hydrochloric acid (R05287, EC 3.8.1.2). Catalysed by 2-haloacid dehalogenase: hdl_IVa (NCTC10271_00065).
- trans-1,3-Dichloropropene <=> trans-3-Chloro-2-propene-1-ol. trans-1,3-Dichloropropene + H2O <=> trans-3-Chloro-2-propene-1-ol + Hydrochloric acid (R05367, EC 3.8.1.5). Catalysed by haloalkane dehalogenase: dhmA_1, dhmA_2.
- trans-3-Chloro-2-propene-1-ol <=> trans-3-Chloroallyl aldehyde. trans-3-Chloro-2-propene-1-ol + NAD+ <=> trans-3-Chloroallyl aldehyde + NADH + H+ (R05233, EC 1.1.1.1). Catalysed by alcohol dehydrogenase: NCTC10271_04640; S-(hydroxymethyl)glutathione dehydrogenase / alcohol dehydrogenase: flhA_1, adhB; alcohol dehydrogenase, propanol-preferring: adhA_1, adhT_1, adhT_2.
- trans-3-Chloroallyl aldehyde <=> trans-3-Chloroacrylic acid. trans-3-Chloroallyl aldehyde + H2O <=> trans-3-Chloroacrylic acid + 2 H+ (R05237, EC 1.2.1.3). Catalysed by aldehyde dehydrogenase (NAD+): calB, NCTC10271_00609, NCTC10271_00823, NCTC10271_01580, NCTC10271_01816, NCTC10271_02603, NCTC10271_03279, NCTC10271_03329, NCTC10271_03557, NCTC10271_03581, xylC, aldA_1, NCTC10271_04834, NCTC10271_04887.
- cis-1,3-Dichloropropene <=> cis-3-Chloro-2-propene-1-ol. cis-1,3-Dichloropropene + H2O <=> cis-3-Chloro-2-propene-1-ol + Hydrochloric acid (R05368, EC 3.8.1.5). Catalysed by haloalkane dehalogenase: dhmA_1, dhmA_2.
- cis-3-Chloro-2-propene-1-ol <=> cis-3-Chloroallyl aldehyde. cis-3-Chloro-2-propene-1-ol + NAD+ <=> cis-3-Chloroallyl aldehyde + NADH + H+ (R05234, EC 1.1.1.1). Catalysed by alcohol dehydrogenase: NCTC10271_04640; S-(hydroxymethyl)glutathione dehydrogenase / alcohol dehydrogenase: flhA_1, adhB; alcohol dehydrogenase, propanol-preferring: adhA_1, adhT_1, adhT_2.
- cis-3-Chloroallyl aldehyde <=> cis-3-Chloroacrylic acid. cis-3-Chloroallyl aldehyde + H2O <=> cis-3-Chloroacrylic acid + 2 H+ (R05238, EC 1.2.1.3). Catalysed by aldehyde dehydrogenase (NAD+): calB, NCTC10271_00609, NCTC10271_00823, NCTC10271_01580, NCTC10271_01816, NCTC10271_02603, NCTC10271_03279, NCTC10271_03329, NCTC10271_03557, NCTC10271_03581, xylC, aldA_1, NCTC10271_04834, NCTC10271_04887.
- 1,3,4,6-Tetrachloro-1,4-cyclohexadiene <=> 2,4,5-Trichloro-2,5-cyclohexadiene-1-ol. 1,3,4,6-Tetrachloro-1,4-cyclohexadiene + H2O <=> 2,4,5-Trichloro-2,5-cyclohexadiene-1-ol + Hydrochloric acid (R05369, EC 3.8.1.5). Catalysed by haloalkane dehalogenase: dhmA_1, dhmA_2.
- 2,4,5-Trichloro-2,5-cyclohexadiene-1-ol <=> 2,5-Dichloro-2,5-cyclohexadiene-1,4-diol. 2,4,5-Trichloro-2,5-cyclohexadiene-1-ol + H2O <=> 2,5-Dichloro-2,5-cyclohexadiene-1,4-diol + Hydrochloric acid (R05370, EC 3.8.1.5). Catalysed by haloalkane dehalogenase: dhmA_1, dhmA_2.
- Benzoylacetyl-CoA <=> Benzoyl-CoA. Benzoylacetyl-CoA + CoA <=> Benzoyl-CoA + Acetyl-CoA (R05506, EC 2.3.1.16). Catalysed by acetyl-CoA acyltransferase: pcaF_1, fadA_1, thlA_1, NCTC10271_03540, pcaF_2, fadA_3, fadA_4, fadA_6.
- 3-(2,3-Dihydroxyphenyl)propanoate <=> 2-Hydroxy-6-oxonona-2,4-diene-1,9-dioate. 3-(2,3-Dihydroxyphenyl)propanoate + Oxygen <=> 2-Hydroxy-6-oxonona-2,4-diene-1,9-dioate (R04376, EC 1.13.11.16). Catalysed by 2,3-dihydroxyphenylpropionate 1,2-dioxygenase: mhpB.
- 3-(3-Hydroxyphenyl)propanoic acid <=> 3-(2,3-Dihydroxyphenyl)propanoate. 3-(3-Hydroxyphenyl)propanoic acid + Oxygen + NADH + H+ <=> 3-(2,3-Dihydroxyphenyl)propanoate + H2O + NAD+ (R06786, EC 1.14.13.127). Catalysed by 3-(3-hydroxy-phenyl)propionate hydroxylase: mhpA_1.
- 2-Hydroxy-6-oxo-octa-2,4-dienoate <=> 2-Hydroxy-2,4-pentadienoate + Propanoate. 2-Hydroxy-6-oxo-octa-2,4-dienoate + H2O <=> 2-Hydroxy-2,4-pentadienoate + Propanoate (R05366, EC 3.7.1.-). Catalysed by 2-hydroxy-6-oxo-octa-2,4-dienoate hydrolase: ybfK_1 (NCTC10271_02355).
- cis-2-Chloro-4-carboxymethylenebut-2-en-1,4-olide <=> 2-Chloromaleylacetate. cis-2-Chloro-4-carboxymethylenebut-2-en-1,4-olide + H2O <=> 2-Chloromaleylacetate (R05511, EC 3.1.1.45). Catalysed by carboxymethylenebutenolidase: clcD, NCTC10271_02492, NCTC10271_03176.
- trans-4-Carboxymethylenebut-2-en-4-olide <=> 2-Maleylacetate. trans-4-Carboxymethylenebut-2-en-4-olide + H2O <=> 2-Maleylacetate (R06838, EC 3.1.1.45). Catalysed by carboxymethylenebutenolidase: clcD, NCTC10271_02492, NCTC10271_03176.
- Biuret <=> Urea-1-carboxylate. Biuret + H2O <=> Urea-1-carboxylate + Ammonia (R05563, EC 3.5.1.84). Catalysed by biuret amidohydrolase: rutB (NCTC10271_03525).
- (R)-Limonene <=> Limonene-1,2-epoxide. (R)-Limonene + NADH + Oxygen + H+ <=> Limonene-1,2-epoxide + NAD+ + H2O (R06398, EC 1.14.13.107). Catalysed by limonene 1,2-monooxygenase: limB_1 (NCTC10271_00068).
- Limonene-1,2-epoxide <=> Limonene-1,2-diol. Limonene-1,2-epoxide + H2O <=> Limonene-1,2-diol (R05784, EC 3.3.2.8). Catalysed by limonene-1,2-epoxide hydrolase: NCTC10271_03159.
- 2,5-Dichloro-carboxymethylenebut-2-en-4-olide <=> 2,5-Dichloro-4-oxohex-2-enedioate. 2,5-Dichloro-carboxymethylenebut-2-en-4-olide + H2O <=> 2,5-Dichloro-4-oxohex-2-enedioate (R06835, EC 3.1.1.45). Catalysed by carboxymethylenebutenolidase: clcD, NCTC10271_02492, NCTC10271_03176.
- 1-Hydroxymethylnaphthalene <=> 1-Naphthaldehyde. 1-Hydroxymethylnaphthalene + NAD+ <=> 1-Naphthaldehyde + NADH + H+ (R06917, EC 1.1.1.1). Catalysed by alcohol dehydrogenase: NCTC10271_04640; S-(hydroxymethyl)glutathione dehydrogenase / alcohol dehydrogenase: flhA_1, adhB; alcohol dehydrogenase, propanol-preferring: adhA_1, adhT_1, adhT_2.
- (2-Naphthyl)methanol <=> 2-Naphthaldehyde. (2-Naphthyl)methanol + NAD+ <=> 2-Naphthaldehyde + NADH + H+ (R06927, EC 1.1.1.1). Catalysed by alcohol dehydrogenase: NCTC10271_04640; S-(hydroxymethyl)glutathione dehydrogenase / alcohol dehydrogenase: flhA_1, adhB; alcohol dehydrogenase, propanol-preferring: adhA_1, adhT_1, adhT_2.
- Phenylacetonitrile <=> 2-Phenylacetamide. Phenylacetonitrile + H2O <=> 2-Phenylacetamide (R07854, EC 4.2.1.84). Catalysed by nitrile hydratase subunit alpha: NCTC10271_02929; nitrile hydratase subunit beta: nhhB.
- 2-Phenylacetamide <=> Phenylacetic acid. 2-Phenylacetamide + H2O <=> Phenylacetic acid + Ammonia (R02540, EC 3.5.1.4). Catalysed by amidase: gatA_2, gatA_3, nylA_1, nylA_2.
- beta-1,2,3,4,5,6-Hexachlorocyclohexane <=> beta-2,3,4,5,6-Pentachlorocyclohexanol. beta-1,2,3,4,5,6-Hexachlorocyclohexane + H2O <=> beta-2,3,4,5,6-Pentachlorocyclohexanol + Hydrochloric acid (R07669, EC 3.8.1.5). Catalysed by haloalkane dehalogenase: dhmA_1, dhmA_2.
- beta-2,3,4,5,6-Pentachlorocyclohexanol <=> beta-2,3,5,6-Tetrachloro-1,4-cyclohexanediol. beta-2,3,4,5,6-Pentachlorocyclohexanol + H2O <=> beta-2,3,5,6-Tetrachloro-1,4-cyclohexanediol + Hydrochloric acid (R07670, EC 3.8.1.5). Catalysed by haloalkane dehalogenase: dhmA_1, dhmA_2.
- Bromoxynil <=> 3,5-Dibromo-4-hydroxybenzamide. Bromoxynil + H2O <=> 3,5-Dibromo-4-hydroxybenzamide (R07780, EC 4.2.1.84). Catalysed by nitrile hydratase subunit alpha: NCTC10271_02929; nitrile hydratase subunit beta: nhhB.
- Thiobenzamide <=> Thiobenzamide S-oxide. Thiobenzamide + Oxygen + NADPH + H+ <=> Thiobenzamide S-oxide + NADP+ + H2O (R07836, EC 1.14.13.-). Catalysed by monooxygenase: ethA_1 (NCTC10271_00163).
- Thiobenzamide S-oxide <=> Thiobenzamide S,S-dioxide. Thiobenzamide S-oxide + NADPH + H+ + Oxygen <=> Thiobenzamide S,S-dioxide + NADP+ + H2O (R07837, EC 1.14.13.-). Catalysed by monooxygenase: ethA_1.
- Benzonitrile <=> Benzamide. Benzonitrile + H2O <=> Benzamide (R05596, EC 4.2.1.84). Catalysed by nitrile hydratase subunit alpha: NCTC10271_02929; nitrile hydratase subunit beta: nhhB.
- Benzamide <=> Benzoate. Benzamide + H2O <=> Benzoate + Ammonia (R05590, EC 3.5.1.4). Catalysed by amidase: gatA_2, gatA_3, nylA_1, nylA_2.
- 2,4-Diamino-6-nitrotoluene <=> 2,4-Diamino-6-hydroxylaminotoluene (R08034, EC 1.12.99.6). Catalysed by hydrogenase large subunit: NCTC10271_03141; hydrogenase small subunit: NCTC10271_03140.
- 2,4-Diamino-6-nitrotoluene <=> 4-Acetamido-2-amino-6-nitrotoluene. 2,4-Diamino-6-nitrotoluene + Acetyl-CoA <=> 4-Acetamido-2-amino-6-nitrotoluene + CoA (R08036, EC 2.3.1.5). Catalysed by arylamine N-acetyltransferase: nat (NCTC10271_04893).
- Links (R)-(+)-Citronellal and Citronellate. (R)-(+)-Citronellal + NAD+ + H2O <=> Citronellate + NADH + H+ (R08087, EC 1.2.1.-). Catalysed by citronellol/citronellal dehydrogenase: ycdF_2 (NCTC10271_01451), polS_3 (NCTC10271_01570), NCTC10271_03814.
- Links (S)-(-)-Citronellal and Citronellate. (S)-(-)-Citronellal + NAD+ + H2O <=> Citronellate + NADH + H+ (R08096, EC 1.2.1.-). Catalysed by citronellol/citronellal dehydrogenase: ycdF_2, polS_3, NCTC10271_03814.
- 5-Fluoromuconolactone <=> 2-Maleylacetate. 5-Fluoromuconolactone + H2O <=> 2-Maleylacetate + Hydrofluoric acid (R08120, EC 3.1.1.45). Catalysed by carboxymethylenebutenolidase: clcD, NCTC10271_02492, NCTC10271_03176.
- 4-Fluoromuconolactone <=> 2-Maleylacetate. 4-Fluoromuconolactone + H2O <=> 2-Maleylacetate + Hydrofluoric acid (R08121, EC 3.1.1.45). Catalysed by carboxymethylenebutenolidase: clcD, NCTC10271_02492, NCTC10271_03176.
- 2,3,5-Trichlorodienelactone <=> 2,3,5-Trichloromaleylacetate. 2,3,5-Trichlorodienelactone + H2O <=> 2,3,5-Trichloromaleylacetate (R09136, EC 3.1.1.45). Catalysed by carboxymethylenebutenolidase: clcD, NCTC10271_02492, NCTC10271_03176.
- 3-Chloro-2-methyldienelactone <=> 3-Chloro-2-methylmaleylacetate. 3-Chloro-2-methyldienelactone + H2O <=> 3-Chloro-2-methylmaleylacetate (R09220, EC 3.1.1.45). Catalysed by carboxymethylenebutenolidase: clcD, NCTC10271_02492, NCTC10271_03176.
- 2-Chloro-5-methyl-cis-dienelactone <=> 2-Chloro-5-methylmaleylacetate. 2-Chloro-5-methyl-cis-dienelactone + H2O <=> 2-Chloro-5-methylmaleylacetate (R09222, EC 3.1.1.45). Catalysed by carboxymethylenebutenolidase: clcD, NCTC10271_02492, NCTC10271_03176.
- (S)-Limonene <=> (4S)-Limonene-1,2-epoxide. (S)-Limonene + NADH + H+ + Oxygen <=> (4S)-Limonene-1,2-epoxide + NAD+ + H2O (R09385, EC 1.14.13.107). Catalysed by limonene 1,2-monooxygenase: limB_1.
- (4S)-Limonene-1,2-epoxide <=> (1R,2R,4S)-Limonene-1,2-diol. (4S)-Limonene-1,2-epoxide + H2O <=> (1R,2R,4S)-Limonene-1,2-diol (R09387, EC 3.3.2.8). Catalysed by limonene-1,2-epoxide hydrolase: NCTC10271_03159.
- (S)-Limonene <=> (4S)-Limonene-1,2-epoxide. (S)-Limonene + NADPH + Oxygen + H+ <=> (4S)-Limonene-1,2-epoxide + NADP+ + H2O (R09389, EC 1.14.13.107). Catalysed by limonene 1,2-monooxygenase: limB_1.
- (R)-Limonene <=> Limonene-1,2-epoxide. (R)-Limonene + NADPH + Oxygen + H+ <=> Limonene-1,2-epoxide + NADP+ + H2O (R09393, EC 1.14.13.107). Catalysed by limonene 1,2-monooxygenase: limB_1.
- Cholesterol <=> Cholest-4-en-3-one. Cholesterol + NAD+ <=> Cholest-4-en-3-one + NADH + H+ (R09920, EC 1.1.1.145, 5.3.3.1). Catalysed by 3beta-hydroxy-Delta5-steroid dehydrogenase / steroid Delta-isomerase: NCTC10271_01108.
- 5alpha-Androstane-3,17-dione <=> Androstenedione. 5alpha-Androstane-3,17-dione + Acceptor <=> Androstenedione + Reduced acceptor (R01834, EC 1.3.99.5). Catalysed by 3-oxo-5alpha-steroid 4-dehydrogenase: ifcA_1 (NCTC10271_02169), ifcA_2 (NCTC10271_02186).
- 5-Androstene-3,17-dione <=> Androstenedione (R09955, EC 5.3.3.1). Catalysed by steroid Delta-isomerase: NCTC10271_00528, NCTC10271_00601, ksi (NCTC10271_01081).
- Links beta-Citronellol and (R)-(+)-Citronellal. beta-Citronellol + NAD+ <=> (R)-(+)-Citronellal + NADH + H+ (R10125, EC 1.1.1.-). Catalysed by citronellol/citronellal dehydrogenase: ycdF_2, polS_3, NCTC10271_03814.
- Links (-)-Citronellol and (S)-(-)-Citronellal. (-)-Citronellol + NAD+ <=> (S)-(-)-Citronellal + NADH + H+ (R10126, EC 1.1.1.-). Catalysed by citronellol/citronellal dehydrogenase: ycdF_2, polS_3, NCTC10271_03814.
- Methanesulfonic acid <=> Sulfite. Methanesulfonic acid + Reduced FMN + Oxygen <=> FMN + Sulfite + H2O + Formaldehyde (R10206, EC 1.14.14.34, 1.14.14.5). Catalysed by FMN reductase: azo1 (NCTC10271_01478); alkanesulfonate monooxygenase: ssuD_2 (NCTC10271_02148).
- 3,24-Dioxocholest-4-en-26-oyl-CoA <=> 3-Oxochol-4-en-24-oyl-CoA. 3,24-Dioxocholest-4-en-26-oyl-CoA + CoA <=> 3-Oxochol-4-en-24-oyl-CoA + Propanoyl-CoA (R13467, EC 2.3.1.16). Catalysed by acetyl-CoA acyltransferase: pcaF_1, fadA_1, thlA_1, NCTC10271_03540, pcaF_2, fadA_3, fadA_4, fadA_6.
- 3-Oxochol-4-en-24-oyl-CoA <=> 3-Oxochol-4,22-dien-24-oyl-CoA. 3-Oxochol-4-en-24-oyl-CoA + Acceptor <=> 3-Oxochol-4,22-dien-24-oyl-CoA + Reduced acceptor (R13468, EC 1.3.99.-). Catalysed by 3-oxochol-4-en-24-oyl-CoA dehydrogenase: bbsG_2 (NCTC10271_00462).
- 3,22-Dioxochol-4-en-24-oyl-CoA <=> 3-Oxopregnene-20-carboxyl-CoA. 3,22-Dioxochol-4-en-24-oyl-CoA + CoA <=> 3-Oxopregnene-20-carboxyl-CoA + Acetyl-CoA (R13471, EC 2.3.1.16). Catalysed by acetyl-CoA acyltransferase: pcaF_1, fadA_1, thlA_1, NCTC10271_03540, pcaF_2, fadA_3, fadA_4, fadA_6.
- 3-Oxo-4,17-pregnadiene-20-carboxyl-CoA <=> 17-Hydroxy-3-oxo-4-pregnene-20-carboxyl-CoA. 3-Oxo-4,17-pregnadiene-20-carboxyl-CoA + H2O <=> 17-Hydroxy-3-oxo-4-pregnene-20-carboxyl-CoA (R13473, EC 4.2.1.-). Catalysed by 3-oxo-4,17-pregnadiene-20-carboxyl-CoA hydratase alpha subunit: NCTC10271_00501; 3-oxo-4,17-pregnadiene-20-carboxyl-CoA hydratase beta subunit: NCTC10271_00502.
- 17-Hydroxy-3-oxo-4-pregnene-20-carboxyl-CoA <=> Androstenedione. 17-Hydroxy-3-oxo-4-pregnene-20-carboxyl-CoA <=> Androstenedione + Propanoyl-CoA (R13474, EC 4.1.3.-). Catalysed by 17-hydroxy-3-oxo-4-pregnene-20-carboxyl-CoA lyase: NCTC10271_00503.
- 3-[(3aS,4S,5R,7aS)-5-Hydroxy-7a-methyl-1-oxooctahydro-1H-inden-4-yl]-3-oxopropanoyl-CoA <=> (3aS,4S,5R,7aS)-5-Hydroxy-7a-methyl-1-oxooctahydro-1H-indene-4-carboxyl-CoA + Acetyl-CoA. 3-[(3aS,4S,5R,7aS)-5-Hydroxy-7a-methyl-1-oxooctahydro-1H-inden-4-yl]-3-oxopropanoyl-CoA + CoA <=> (3aS,4S,5R,7aS)-5-Hydroxy-7a-methyl-1-oxooctahydro-1H-indene-4-carboxyl-CoA + Acetyl-CoA (R13479, EC 2.3.1.16). Catalysed by acetyl-CoA acyltransferase: pcaF_1, fadA_1, thlA_1, NCTC10271_03540, pcaF_2, fadA_3, fadA_4, fadA_6.
- (3aS,4S,5R,7aS)-5-Hydroxy-7a-methyl-1-oxooctahydro-1H-indene-4-carboxyl-CoA <=> (7aS)-7a-Methyl-1,5-dioxo-2,3,5,6,7,7a-hexahydro-1H-indene-4-carboxyl-CoA (R13480). Catalysed by hydroxylacyl dehydrogenase: lvr_1.
- (3R)-2-(2-carboxyethyl)-3-methyl-6-oxocyclohex-1-ene-1-carboxyl-CoA <=> 9-Carboxy-6-methyl-3,7-dioxononanoyl-CoA. (3R)-2-(2-carboxyethyl)-3-methyl-6-oxocyclohex-1-ene-1-carboxyl-CoA + H2O <=> 9-Carboxy-6-methyl-3,7-dioxononanoyl-CoA (R13482, EC 4.1.-.-). Catalysed by COCHEA-CoA hydrolase alpha subunit: gctA (NCTC10271_00491); COCHEA-CoA hydrolase beta subunit: catJ (NCTC10271_00490).
- 9-Carboxy-6-methyl-3,7-dioxononanoyl-CoA <=> 7-Carboxy-4-methyl-5-oxoheptanoyl-CoA. 9-Carboxy-6-methyl-3,7-dioxononanoyl-CoA + CoA <=> 7-Carboxy-4-methyl-5-oxoheptanoyl-CoA + Acetyl-CoA (R13483, EC 2.3.1.16). Catalysed by acetyl-CoA acyltransferase: pcaF_1, fadA_1, thlA_1, NCTC10271_03540, pcaF_2, fadA_3, fadA_4, fadA_6.

Other genes on the map
- rutA_5 (NCTC10271_00898): alkanesulfonate monooxygenase [K17228; EC 1.14.14.35]
- caiA_1 (NCTC10271_00499): acyl-CoA dehydrogenase [K22821; EC 1.3.99.-]
- NCTC10271_00500: acyl-CoA dehydrogenase [K22822; EC 1.3.99.-]
- tdh_2 (NCTC10271_03283): theronine dehydrogenase-like Zn-dependent dehydrogenase [K22969; EC 1.1.1.47]
- echA8_2 (NCTC10271_00492): HIEC-CoA hydrolase [K28227; EC 4.1.-.-]
- fadE31 (NCTC10271_00479): acyl-CoA dehydrogenase [K28230; EC 1.3.99.-]
- fcbB1_1 (NCTC10271_00558): enoyl-CoA hydratase [K28232; EC 4.2.1.-]
- echA8_6 (NCTC10271_01501): enoyl-CoA hydratase [K28232; EC 4.2.1.-]
- fcbB2_4 (NCTC10271_04757): enoyl-CoA hydratase [K28232; EC 4.2.1.-]

Modules complete in this genome
- Ectoine biosynthesis, aspartate => ectoine (M00033)
- Pentose phosphate pathway (Pentose phosphate cycle) (M00004)
- Pentose phosphate pathway, oxidative phase, glucose-6P => ribulose-5P (M00006)
- Pentose phosphate pathway, non-oxidative phase, fructose-6P => ribose-5P (M00007)
- Assimilatory sulfate reduction, sulfate => H2S (M00176)
- Trans-cinnamate degradation, trans-cinnamate => acetyl-CoA (M00545)
- Dissimilatory nitrate reduction, nitrate => ammonia (M00530)
- Phosphate acetyltransferase-acetate kinase pathway, acetyl-CoA => acetate (M00579)
- CAM (Crassulacean acid metabolism), dark (M00168)

Related pathways
- Glycolysis / Gluconeogenesis; Citrate cycle (TCA cycle); Pentose phosphate pathway; Fructose and mannose metabolism; Ascorbate and aldarate metabolism; Purine metabolism; Glycine, serine and threonine metabolism; Lysine biosynthesis; Lysine degradation; Tyrosine metabolism; Phenylalanine metabolism; Chlorocyclohexane and chlorobenzene degradation; Benzoate degradation; Fluorobenzoate degradation; Inositol phosphate metabolism; Pyruvate metabolism; Dioxin degradation; Xylene degradation; Toluene degradation; Chloroalkane and chloroalkene degradation; Naphthalene degradation; Aminobenzoate degradation; Glyoxylate and dicarboxylate metabolism; Nitrotoluene degradation; Ethylbenzene degradation; Styrene degradation; Methane metabolism; Carbon fixation by Calvin cycle; Other carbon fixation pathways; Vitamin B6 metabolism; Nicotinate and nicotinamide metabolism; Atrazine degradation; Limonene degradation; Pinene, camphor and geraniol degradation; Nitrogen metabolism; Sulfur metabolism; Caprolactam degradation; Steroid degradation
